Glycine and Serine Metabolism in an organism or community that the file does not name
Subsystem of NT5040 (franciscozorrilla/melanie_screen_GEMs), a genome-scale metabolic model of an organism or community that the file does not name. It holds 8 reactions and 6 genes.
The model file names no subsystems; reactions are grouped by the subsystem or pathway that their identifiers have in BiGG, VMH, KEGG or MetaCyc, so a group may be only a fragment of its pathway.

- NADP+ + D-Serine <-> 2-Aminomalonate semialdehyde + H+ + NADPH in the cytosol. D-serine dehydrogenase, no gene assigned.
- NADP+ + L-Serine <-> 2-Aminomalonate semialdehyde + H+ + NADPH in the cytosol. L-serine dehydrogenase (EC 1.1.1.276), encoded by NZ_DS499516_1_297.
- 3-Phospho-D-glycerate + NAD+ -> 3-Phosphohydroxypyruvate + H+ + NADH in the cytosol. Phosphoglycerate dehydrogenase (EC 1.1.1.95), encoded by NZ_DS499542_1_2.
- 3-Phosphohydroxypyruvate + L-Glutamate -> 2-Oxoglutarate + O-Phospho-L-serine in the cytosol. Phosphoserine transaminase (EC 2.6.1.52), encoded by NZ_DS499542_1_1.
- H2O + O-Phospho-L-serine -> Phosphate + L-Serine in the cytosol. Phosphoserine phosphatase (L-serine) (EC 3.1.3.3), encoded by NZ_DS499516_1_65.
- L-Serine + 5,6,7,8-Tetrahydrofolate <-> Glycine + H2O + 5,10-Methylenetetrahydrofolate in the cytosol. Glycine hydroxymethyltransferase, reversible (EC 2.1.2.1), encoded by NZ_DS499516_1_204.
- Acetyl-CoA + Glycine <-> L-2-Amino-3-oxobutanoate + CoA in the cytosol. Glycine C-acetyltransferase (EC 2.3.1.37), no gene assigned.
- L-Serine -> Ammonium + Pyruvate in the cytosol. L-serine deaminase (EC 4.3.1.19), encoded by NZ_DS499536_1_2.

Genes: NZ_DS499516_1_204, NZ_DS499516_1_297, NZ_DS499542_1_2, NZ_DS499542_1_1, NZ_DS499516_1_65, NZ_DS499536_1_2